Cardiolipin Biosynthesis CL(i-15:0/a-17:0/21:0/24:0) (SMP0422341, PW435667)

Organism: Mus musculus
Category: Metabolite Pathway / Metabolic
Propagated by homology from PW374835

Description:
Cardiolipin (CL) is an important component of the inner mitochondrial membrane where it constitutes about 20% of the total lipid composition. It is essential for the optimal function of numerous enzymes that are involved in mitochondrial energy metabolism (Wikipedia). Cardiolipin biosynthesis occurs mainly in the mitochondria, but there also exists an alternative synthesis route for CDP-diacylglycerol that takes place in the endoplasmic reticulum. This second route may supplement this pathway. All membrane-localized enzymes are coloured dark green in the image. First, dihydroxyacetone phosphate (or glycerone phosphate) from glycolysis is used by the cytosolic enzyme glycerol-3-phosphate dehydrogenase [NAD(+)] to synthesize sn-glycerol 3-phosphate. Second, the mitochondrial outer membrane enzyme glycerol-3-phosphate acyltransferase esterifies an acyl-group to the sn-1 position of sn-glycerol 3-phosphate to form 1-acyl-sn-glycerol 3-phosphate (lysophosphatidic acid or LPA). Third, the enzyme 1-acyl-sn-glycerol-3-phosphate acyltransferase converts LPA into phosphatidic acid (PA or 1,2-diacyl-sn-glycerol 3-phosphate) by esterifying an acyl-group to the sn-2 position of the glycerol backbone. PA is then transferred to the inner mitochondrial membrane to continue cardiolipin synthesis. Fourth, magnesium-dependent phosphatidate cytidylyltransferase catalyzes the conversion of PA into CDP-diacylglycerol. Fifth, CDP-diacylglycerol--glycerol-3-phosphate 3-phosphatidyltransferase synthesizes phosphatidylglycerophosphate (PGP). Sixth, phosphatidylglycerophosphatase and protein-tyrosine phosphatase dephosphorylates PGP to form phosphatidylglycerol (PG). Last, cardiolipin synthase catalyzes the synthesis of cardiolipin by transferring a phosphatidyl group from a second CDP-diacylglycerol to PG. It requires a divalent metal cation cofactor.

Proteins:
Glycerol-3-phosphate dehydrogenase [NAD(+)], cytoplasmic (Gpd1, P13707); Glycerol-3-phosphate dehydrogenase [NAD(+)], cytoplasmic (Gpd1, Q5DTS5); 1-Acyl-sn-glycerol-3-phosphate acyltransferase epsilon (Agpat5, Q9D1E8); 1-acyl-sn-glycerol-3-phosphate acyltransferase epsilon (Agpat5, Q8CGN6); Phosphatidate cytidylyltransferase 2 (Cds2, Q99L43); Phosphatidate cytidylyltransferase 2 (Cds2, Q6NSU1); CDP-diacylglycerol--glycerol-3-phosphate 3-phosphatidyltransferase, mitochondrial (Pgs1, Q8BHF7); CDP-diacylglycerol--glycerol-3-phosphate 3-phosphatidyltransferase, mitochondrial (Pgs1, Q8R4R7); Phosphatidylglycerophosphatase and protein-tyrosine phosphatase 1 (Ptpmt1, Q66GT5); Phosphatidylglycerophosphatase and protein-tyrosine phosphatase 1 (Ptpmt1, Q9D622); Glycerol-3-phosphate acyltransferase; Cardiolipin synthase

Genes in the diagram:
Gpam, Crls1

Metabolites:
Anteisoheptadecanoyl-CoA; CDP-DG(i-15:0/a-17:0); Coenzyme A; Cytidine monophosphate; Cytidine triphosphate; Dihydroxyacetone phosphate; Glycerol 3-phosphate; Hydrogen Ion; Isopentadecanoyl-CoA; LysoPA(i-15:0/0:0); NAD; NADH; PG(16:0/16:0); Phosphate; Pyrophosphate; Water

Reactions among these elements:
1. Dihydroxyacetone phosphate + NADH => Glycerol 3-phosphate + NAD; catalyst: Glycerol-3-phosphate dehydrogenase [NAD(+)], cytoplasmic (Gpd1)
2. Isopentadecanoyl-CoA + Glycerol 3-phosphate => Coenzyme A + LysoPA(i-15:0/0:0); catalyst: Glycerol-3-phosphate acyltransferase

References:
PMID 3027100, PMID 3755721, PMID 3015943, PMID 1721057, PMID 16682971, PMID 16141072